AGORA2 Lactobacillus buchneri ATCC 11577: Butanoate metabolism
Organism: Lactobacillus buchneri ATCC 11577
6 reactions and 9 genes.
Reactions are grouped by the subsystem they have in other AGORA2 strains.

- (S)-2-Acetolactate + H+ → (R)-Acetoin + CO2 in the cytoplasm. acetolactate decarboxylase (EC 4.1.1.5), encoded by 525318.3.peg.963. MetaNetX MNXR79588.
- R R 2 3 Butanediol + NAD+ ⇌ (R)-Acetoin + H+ + NADH in the cytoplasm. R R butanediol dehydrogenase (EC 1.1.1.4), encoded by 525318.3.peg.209 or 525318.3.peg.2429 or 525318.3.peg.861. MetaNetX MNXR79587.
- Acetoacetyl-CoA + H+ + NADPH → (S)-3-hydroxybutanoyl-CoA(4-) + NADP+ in the cytoplasm. acetoacetyl-CoA reductase reversible, encoded by 525318.3.peg.843.
- (S,S)-2,3-Butanediol + NAD+ ⇌ (S)-Acetoin + H+ + NADH in the cytoplasm. (S,S)-Butane-2,3-diol:NAD+ oxidoreductase (EC 1.1.1.76), encoded by 525318.3.peg.1079 or 525318.3.peg.446. MetaNetX MNXR7182.
- H2O + NAD+ + Succinic semialdehyde ⇌ 2 H+ + NADH + Succinate in the cytoplasm. succinate-semialdehyde dehydrogenase (NAD), reversible (EC 1.2.1.16, 1.2.1.24), encoded by 525318.3.peg.124 or 525318.3.peg.2423. MetaNetX MNXR4909.
- H2O + NADP+ + Succinic semialdehyde ⇌ 2 H+ + NADPH + Succinate in the cytoplasm. succinate-semialdehyde dehydrogenase (NADP), reversible (EC 1.2.1.16), encoded by 525318.3.peg.124 or 525318.3.peg.2423. MetaNetX MNXR4910.

Genes: 525318.3.peg.963, 525318.3.peg.209, 525318.3.peg.2429, 525318.3.peg.861, 525318.3.peg.843, 525318.3.peg.1079, 525318.3.peg.446, 525318.3.peg.124, 525318.3.peg.2423